# Degradation of aromatic compounds - Tropheryma whipplei TW08/27
KEGG pathway tws01220
Organism: Tropheryma whipplei TW08/27 (Prokaryotes > Bacteria > Actinomycetota > Tropheryma)
The steps and any description are KEGG's general ones. This genome's genes are matched to them by orthology.
Class: Pathway map

Reactions:
trans-Cinnamate => cis-3-(3-Carboxyethenyl)-3,5-cyclohexadiene-1,2-diol. trans-Cinnamate + Oxygen + NADH + H+ <=> cis-3-(3-Carboxyethenyl)-3,5-cyclohexadiene-1,2-diol + NAD+ (R06783, EC 1.14.12.19). Catalysed by 3-phenylpropionate/trans-cinnamate dioxygenase ferredoxin component: TW436.
Phenylpropanoate => cis-3-(Carboxy-ethyl)-3,5-cyclo-hexadiene-1,2-diol. Phenylpropanoate + Oxygen + NADH + H+ <=> cis-3-(Carboxy-ethyl)-3,5-cyclo-hexadiene-1,2-diol + NAD+ (R06782, EC 1.14.12.19). Catalysed by 3-phenylpropionate/trans-cinnamate dioxygenase ferredoxin component: TW436.
